Glycerophospholipid metabolism in Fusobacterium necrophorum subsp funduliforme ATCC 51357
Subsystem of EMBL GEMs Fusobacterium necrophorum subsp funduliforme ATCC 51357, a genome-scale metabolic model of Fusobacterium necrophorum subsp funduliforme ATCC 51357. It holds 133 reactions and 16 genes.
The model file names no subsystems; reactions are grouped by the subsystem or pathway that their identifiers have in BiGG, VMH, KEGG or MetaCyc, so a group may be only a fragment of its pathway.

1. 2-acyl-glycerophospho-ethanolamine acyltransferase (n-C18:1) (2AGPEAT181)
   2-Acyl-sn-glycero-3-phosphoethanolamine (n-C18:1) + ATP + Octadecenoate (n-C18:1) → AMP + Phosphatidylethanolamine (dioctadec-11-enoyl, n-C18:1) + Diphosphate  (cytosol)
   Genes: WP_005957642.1 or WP_005959271.1

2. 2-acyl-glycerophospho-glycerol acyltransferase (n-C18:1) (2AGPGAT181)
   2-Acyl-sn-glycero-3-phosphoglycerol (n-C18:1) + ATP + Octadecenoate (n-C18:1) → AMP + Phosphatidylglycerol (dioctadec-11-enoyl, n-C18:1) + Diphosphate  (cytosol)
   Genes: WP_005957642.1 or WP_005959271.1

3. Acyl-(acyl carrier protein):phosphate acyltransferase (C12:0) (ACPPAT120)
   Dodecanoyl-ACP (n-C12:0ACP) + H+ + Phosphate → Acyl carrier protein + Dodecanoly-phosphate (n-C12:0)  (cytosol)
   Genes: WP_005958406.1

4. Acyl-phosphate:glycerol-3-phosphate acyltransferase (C12:0) (APG3PAT120)
   Dodecanoly-phosphate (n-C12:0) + Glycerol 3-phosphate → 1-dodecanoyl-sn-glycerol 3-phosphate + H+ + Phosphate  (cytosol)
   Genes: WP_005958295.1

5. 1-tetradecanoyl-sn-glycerol 3-phosphate O-acyltransferase (n-C12:0) (AGPAT120), EC 2.3.1.51
   1-dodecanoyl-sn-glycerol 3-phosphate + Dodecanoyl-ACP (n-C12:0ACP) → Acyl carrier protein + 1,2-didodecanoyl-sn-glycerol 3-phosphate  (cytosol)
   Genes: WP_005956698.1

6. CDP-diacylglycerol synthetase (n-C12:0) (DASYN120), EC 2.7.7.41
   CTP + H+ + 1,2-didodecanoyl-sn-glycerol 3-phosphate → CDP-1,2-didodecanoylglycerol + Diphosphate  (cytosol)
   Genes: WP_005956801.1 or WP_005957352.1 or WP_005957586.1

7. Phosphatidylglycerol synthase (n-C12:0) (PGSA120), EC 2.7.8.5
   CDP-1,2-didodecanoylglycerol + Glycerol 3-phosphate → CMP + H+ + Phosphatidylglycerophosphate (didodecanoyl, n-C12:0)  (cytosol)
   Genes: WP_005954509.1

8. Phosphatidylserine syntase (n-C12:0) (PSSA120), EC 2.7.8.8
   CDP-1,2-didodecanoylglycerol + L-Serine → CMP + H+ + Phosphatidylserine (didodecanoyl, n-C12:0)  (cytosol)
   Genes: WP_005958320.1

9. Phosphatidylserine decarboxylase (n-C12:0) (PSD120), EC 4.1.1.65
   H+ + Phosphatidylserine (didodecanoyl, n-C12:0) → CO2 + Phosphatidylethanolamine (didodecanoyl, n-C12:0)  (cytosol)
   Genes: WP_005958836.1

10. Acyl-(acyl carrier protein):phosphate acyltransferase (C14:0) (ACPPAT140)
   H+ + Myristoyl-ACP (n-C14:0ACP) + Phosphate → Acyl carrier protein + Tetradecanoyl-phosphate (n-C14:0)  (cytosol)
   Genes: WP_005958406.1

11. Acyl-phosphate:glycerol-3-phosphate acyltransferase (C14:0) (APG3PAT140)
   Glycerol 3-phosphate + Tetradecanoyl-phosphate (n-C14:0) → 1-tetradecanoyl-sn-glycerol 3-phosphate + H+ + Phosphate  (cytosol)
   Genes: WP_005958295.1

12. 1-tetradecanoyl-sn-glycerol 3-phosphate O-acyltransferase (n-C14:0) (AGPAT140), EC 2.3.1.51
   1-tetradecanoyl-sn-glycerol 3-phosphate + Myristoyl-ACP (n-C14:0ACP) → Acyl carrier protein + 1,2-ditetradecanoyl-sn-glycerol 3-phosphate  (cytosol)
   Genes: WP_005956698.1

13. CDP-diacylglycerol synthetase (n-C14:0) (DASYN140), EC 2.7.7.41
   CTP + H+ + 1,2-ditetradecanoyl-sn-glycerol 3-phosphate → CDP-1,2-ditetradecanoylglycerol + Diphosphate  (cytosol)
   Genes: WP_005956801.1 or WP_005957352.1 or WP_005957586.1

14. Phosphatidylglycerol synthase (n-C14:0) (PGSA140)
   CDP-1,2-ditetradecanoylglycerol + Glycerol 3-phosphate → CMP + H+ + Phosphatidylglycerophosphate (ditetradecanoyl, n-C14:0)  (cytosol)
   Genes: WP_005954509.1

15. Phosphatidylserine syntase (n-C14:0) (PSSA140)
   CDP-1,2-ditetradecanoylglycerol + L-Serine → CMP + H+ + Phosphatidylserine (ditetradecanoyl, n-C14:0)  (cytosol)
   Genes: WP_005958320.1

16. Phosphatidylserine decarboxylase (n-C14:0) (PSD140)
   H+ + Phosphatidylserine (ditetradecanoyl, n-C14:0) → CO2 + Phosphatidylethanolamine (ditetradecanoyl, n-C14:0)  (cytosol)
   Genes: WP_005958836.1

17. Acyl-(acyl carrier protein):phosphate acyltransferase (C14:1) (ACPPAT141)
   H+ + Phosphate + Cis-tetradec-7-enoyl-[acyl-carrier protein] (n-C14:1) → Acyl carrier protein + Tetradecanoyl-phosphate (n-C14:1)  (cytosol)
   Genes: WP_005958406.1

18. Acyl-phosphate:glycerol-3-phosphate acyltransferase (C14:1) (APG3PAT141)
   Glycerol 3-phosphate + Tetradecanoyl-phosphate (n-C14:1) → 1-tetradec-7-enoyl-sn-glycerol 3-phosphate + H+ + Phosphate  (cytosol)
   Genes: WP_005958295.1

19. 1-tetradec-7-enoyl-sn-glycerol 3-phosphate O-acyltransferase (n-C14:1) (AGPAT141), EC 2.3.1.51
   1-tetradec-7-enoyl-sn-glycerol 3-phosphate + Cis-tetradec-7-enoyl-[acyl-carrier protein] (n-C14:1) → Acyl carrier protein + 1,2-ditetradec-7-enoyl-sn-glycerol 3-phosphate  (cytosol)
   Genes: WP_005956698.1

20. CDP-diacylglycerol synthetase (n-C14:1) (DASYN141), EC 2.7.7.41
   CTP + H+ + 1,2-ditetradec-7-enoyl-sn-glycerol 3-phosphate → CDP-1,2-ditetradec-7-enoylglycerol + Diphosphate  (cytosol)
   Genes: WP_005956801.1 or WP_005957586.1

21. Phosphatidylglycerol synthase (n-C14:1) (PGSA141)
   CDP-1,2-ditetradec-7-enoylglycerol + Glycerol 3-phosphate → CMP + H+ + Phosphatidylglycerophosphate (ditetradec-7-enoyl, n-C14:1)  (cytosol)
   Genes: WP_005954509.1

22. Acylphosphatase (C14:1) (APH141)
   H2O + Tetradecanoyl-phosphate (n-C14:1) → 2 H+ + Phosphate + Tetradecenoate (n-C14:1)  (cytosol)

23. 2-acyl-glycerophospho-ethanolamine acyltransferase (n-C14:1) (2AGPEAT141)
   2-Acyl-sn-glycero-3-phosphoethanolamine (n-C14:1) + ATP + Tetradecenoate (n-C14:1) → AMP + Phosphatidylethanolamine (ditetradec-7-enoyl, n-C14:1) + Diphosphate  (cytosol)
   Genes: WP_005957642.1 or WP_005959271.1

24. 2-acyl-glycerophospho-glycerol acyltransferase (n-C14:1) (2AGPGAT141)
   2-Acyl-sn-glycero-3-phosphoglycerol (n-C14:1) + ATP + Tetradecenoate (n-C14:1) → AMP + Phosphatidylglycerol (ditetradec-7-enoyl, n-C14:1) + Diphosphate  (cytosol)
   Genes: WP_005957642.1 or WP_005959271.1

25. Acyl-(acyl carrier protein):phosphate acyltransferase (C16:0) (ACPPAT160)
   H+ + Palmitoyl-ACP (n-C16:0ACP) + Phosphate → Acyl carrier protein + Hexadecanoyl-phosphate (n-C16:0)  (cytosol)
   Genes: WP_005958406.1

26. Acyl-phosphate:glycerol-3-phosphate acyltransferase (C16:0) (APG3PAT160)
   Glycerol 3-phosphate + Hexadecanoyl-phosphate (n-C16:0) → 1-hexadecanoyl-sn-glycerol 3-phosphate + H+ + Phosphate  (cytosol)
   Genes: WP_005958295.1

27. 1-hexadecanoyl-sn-glycerol 3-phosphate O-acyltransferase (n-C16:0) (AGPAT160), EC 2.3.1.51
   1-hexadecanoyl-sn-glycerol 3-phosphate + Palmitoyl-ACP (n-C16:0ACP) → Acyl carrier protein + 1,2-dihexadecanoyl-sn-glycerol 3-phosphate  (cytosol)
   Genes: WP_005956698.1

28. CDP-diacylglycerol synthetase (n-C16:0) (DASYN160), EC 2.7.7.41
   CTP + H+ + 1,2-dihexadecanoyl-sn-glycerol 3-phosphate → CDP-1,2-dihexadecanoylglycerol + Diphosphate  (cytosol)
   Genes: WP_005956801.1 or WP_005957352.1 or WP_005957586.1

29. Phosphatidylglycerol synthase (n-C16:0) (PGSA160), EC 2.7.8.5
   CDP-1,2-dihexadecanoylglycerol + Glycerol 3-phosphate → CMP + H+ + Phosphatidylglycerophosphate (dihexadecanoyl, n-C16:0)  (cytosol)
   Genes: WP_005954509.1

30. Phosphatidylglycerol phosphate phosphatase (n-C16:0) (PGPP160), EC 3.1.3.27
   H2O + Phosphatidylglycerophosphate (dihexadecanoyl, n-C16:0) → Phosphatidylglycerol (dihexadecanoyl, n-C16:0) + Phosphate  (cytosol)
   Genes: WP_005959571.1

31. Phosphatidylserine syntase (n-C16:0) (PSSA160), EC 2.7.8.8
   CDP-1,2-dihexadecanoylglycerol + L-Serine → CMP + H+ + Phosphatidylserine (dihexadecanoyl, n-C16:0)  (cytosol)
   Genes: WP_005958320.1

32. Phosphatidylserine decarboxylase (n-C16:0) (PSD160), EC 4.1.1.65
   H+ + Phosphatidylserine (dihexadecanoyl, n-C16:0) → CO2 + Phosphatidylethanolamine (dihexadecanoyl, n-C16:0)  (cytosol)
   Genes: WP_005958836.1

33. Acyl-(acyl carrier protein):phosphate acyltransferase (C16:1) (ACPPAT161)
   H+ + Cis-hexadec-9-enoyl-[acyl-carrier protein] (n-C16:1) + Phosphate → Acyl carrier protein + Hexadecanoyl-phosphate (n-C16:1)  (cytosol)
   Genes: WP_005958406.1

34. Acyl-phosphate:glycerol-3-phosphate acyltransferase (C16:1) (APG3PAT161)
   Glycerol 3-phosphate + Hexadecanoyl-phosphate (n-C16:1) → 1-hexadec-9-enoyl-sn-glycerol 3-phosphate + H+ + Phosphate  (cytosol)
   Genes: WP_005958295.1

35. 1-hexadec-7-enoyl-sn-glycerol 3-phosphate O-acyltransferase (n-C16:1) (AGPAT161), EC 2.3.1.51
   1-hexadec-9-enoyl-sn-glycerol 3-phosphate + Cis-hexadec-9-enoyl-[acyl-carrier protein] (n-C16:1) → Acyl carrier protein + 1,2-dihexadec-9-enoyl-sn-glycerol 3-phosphate  (cytosol)
   Genes: WP_005956698.1

36. CDP-diacylglycerol synthetase (n-C16:1) (DASYN161), EC 2.7.7.41
   CTP + H+ + 1,2-dihexadec-9-enoyl-sn-glycerol 3-phosphate → CDP-1,2-dihexadec-9-enoylglycerol + Diphosphate  (cytosol)
   Genes: WP_005956801.1 or WP_005957352.1 or WP_005957586.1

37. Phosphatidylglycerol synthase (n-C16:1) (PGSA161), EC 2.7.8.5
   CDP-1,2-dihexadec-9-enoylglycerol + Glycerol 3-phosphate → CMP + H+ + Phosphatidylglycerophosphate (dihexadec-9-enoyl, n-C16:1)  (cytosol)
   Genes: WP_005954509.1

38. Phosphatidylglycerol phosphate phosphatase (n-C16:1) (PGPP161), EC 3.1.3.27
   H2O + Phosphatidylglycerophosphate (dihexadec-9-enoyl, n-C16:1) → Phosphatidylglycerol (dihexadec-9-enoyl, n-C16:1) + Phosphate  (cytosol)
   Genes: WP_005959571.1

39. Phosphatidylserine syntase (n-C16:1) (PSSA161), EC 2.7.8.8
   CDP-1,2-dihexadec-9-enoylglycerol + L-Serine → CMP + H+ + Phosphatidylserine (dihexadec-9-enoyl, n-C16:1)  (cytosol)
   Genes: WP_005958320.1

40. Phosphatidylserine decarboxylase (n-C16:1) (PSD161), EC 4.1.1.65
   H+ + Phosphatidylserine (dihexadec-9-enoyl, n-C16:1) → CO2 + Phosphatidylethanolamine (dihexadec-9enoyl, n-C16:1)  (cytosol)
   Genes: WP_005958836.1

41. Acyl-(acyl carrier protein):phosphate acyltransferase (C18:0) (ACPPAT180)
   H+ + Octadecanoyl-ACP (n-C18:0ACP) + Phosphate → Acyl carrier protein + Octadecanoyl-phosphate (n-C18:0)  (cytosol)
   Genes: WP_005958406.1

42. Acyl-phosphate:glycerol-3-phosphate acyltransferase (C18:0) (APG3PAT180)
   Glycerol 3-phosphate + Octadecanoyl-phosphate (n-C18:0) → 1-octadecanoyl-sn-glycerol 3-phosphate + H+ + Phosphate  (cytosol)
   Genes: WP_005958295.1

43. 1-octadecanoyl-sn-glycerol 3-phosphate O-acyltransferase (n-C18:0) (AGPAT180), EC 2.3.1.51
   1-octadecanoyl-sn-glycerol 3-phosphate + Octadecanoyl-ACP (n-C18:0ACP) → Acyl carrier protein + 1,2-dioctadecanoyl-sn-glycerol 3-phosphate  (cytosol)
   Genes: WP_005956698.1

44. CDP-diacylglycerol synthetase (n-C18:0) (DASYN180), EC 2.7.7.41
   CTP + H+ + 1,2-dioctadecanoyl-sn-glycerol 3-phosphate → CDP-1,2-dioctadecanoylglycerol + Diphosphate  (cytosol)
   Genes: WP_005956801.1 or WP_005957352.1 or WP_005957586.1

45. Phosphatidylglycerol synthase (n-C18:0) (PGSA180), EC 2.7.8.5
   CDP-1,2-dioctadecanoylglycerol + Glycerol 3-phosphate → CMP + H+ + Phosphatidylglycerophosphate (dioctadecanoyl, n-C18:0)  (cytosol)
   Genes: WP_005954509.1

46. Phosphatidylglycerol phosphate phosphatase (n-C18:0) (PGPP180), EC 3.1.3.27
   H2O + Phosphatidylglycerophosphate (dioctadecanoyl, n-C18:0) → Phosphatidylglycerol (dioctadecanoyl, n-C18:0) + Phosphate  (cytosol)
   Genes: WP_005959571.1

47. Phosphatidylserine syntase (n-C18:0) (PSSA180), EC 2.7.8.8
   CDP-1,2-dioctadecanoylglycerol + L-Serine → CMP + H+ + Phosphatidylserine (dioctadecanoyl, n-C18:0)  (cytosol)
   Genes: WP_005958320.1

48. Phosphatidylserine decarboxylase (n-C18:0) (PSD180), EC 4.1.1.65
   H+ + Phosphatidylserine (dioctadecanoyl, n-C18:0) → CO2 + Phosphatidylethanolamine (dioctadecanoyl, n-C18:0)  (cytosol)
   Genes: WP_005958836.1

49. Acyl-(acyl carrier protein):phosphate acyltransferase (C18:1) (ACPPAT181)
   H+ + Cis-octadec-11-enoyl-[acyl-carrier protein] (n-C18:1) + Phosphate → Acyl carrier protein + Octadecanoyl-phosphate (n-C18:1)  (cytosol)
   Genes: WP_005958406.1

50. Acyl-phosphate:glycerol-3-phosphate acyltransferase (C18:1) (APG3PAT181)
   Glycerol 3-phosphate + Octadecanoyl-phosphate (n-C18:1) → 1-octadec-11-enoyl-sn-glycerol 3-phosphate + H+ + Phosphate  (cytosol)
   Genes: WP_005958295.1

51. 1-octadec-7-enoyl-sn-glycerol 3-phosphate O-acyltransferase (n-C18:1) (AGPAT181), EC 2.3.1.51
   1-octadec-11-enoyl-sn-glycerol 3-phosphate + Cis-octadec-11-enoyl-[acyl-carrier protein] (n-C18:1) → Acyl carrier protein + 1,2-dioctadec-11-enoyl-sn-glycerol 3-phosphate  (cytosol)
   Genes: WP_005956698.1

52. CDP-diacylglycerol synthetase (n-C18:1) (DASYN181), EC 2.7.7.41
   CTP + H+ + 1,2-dioctadec-11-enoyl-sn-glycerol 3-phosphate → CDP-1,2-dioctadec-11-enoylglycerol + Diphosphate  (cytosol)
   Genes: WP_005956801.1 or WP_005957352.1 or WP_005957586.1

53. Phosphatidylglycerol synthase (n-C18:1) (PGSA181), EC 2.7.8.5
   CDP-1,2-dioctadec-11-enoylglycerol + Glycerol 3-phosphate → CMP + H+ + Phosphatidylglycerophosphate (dioctadec-11-enoyl, n-C18:1)  (cytosol)
   Genes: WP_005954509.1

54. Phosphatidylglycerol phosphate phosphatase (n-C18:1) (PGPP181), EC 3.1.3.27
   H2O + Phosphatidylglycerophosphate (dioctadec-11-enoyl, n-C18:1) → Phosphatidylglycerol (dioctadec-11-enoyl, n-C18:1) + Phosphate  (cytosol)
   Genes: WP_005959571.1

55. Phosphatidylserine syntase (n-C18:1) (PSSA181), EC 2.7.8.8
   CDP-1,2-dioctadec-11-enoylglycerol + L-Serine → CMP + H+ + Phosphatidylserine (dioctadec-11-enoyl, n-C18:1)  (cytosol)
   Genes: WP_005958320.1

56. Phosphatidylserine decarboxylase (n-C18:1) (PSD181), EC 4.1.1.65
   H+ + Phosphatidylserine (dioctadec-11-enoyl, n-C18:1) → CO2 + Phosphatidylethanolamine (dioctadec-11-enoyl, n-C18:1)  (cytosol)
   Genes: WP_005958836.1

57. Diacylglycerol kinase (n-C12:0) (DAGK120)
   1,2-Diacyl-sn-glycerol (didodecanoyl, n-C12:0) + ATP → ADP + H+ + 1,2-didodecanoyl-sn-glycerol 3-phosphate  (cytosol)
   Genes: WP_005954788.1

58. Diacylglycerol kinase (n-C14:0) (DAGK140)
   1,2-Diacyl-sn-glycerol (ditetradecanoyl, n-C14:0) + ATP → ADP + H+ + 1,2-ditetradecanoyl-sn-glycerol 3-phosphate  (cytosol)
   Genes: WP_005954788.1

59. Diacylglycerol kinase (n-C14:1) (DAGK141)
   1,2-Diacyl-sn-glycerol (ditetradec-7-enoyl, n-C14:1) + ATP → ADP + H+ + 1,2-ditetradec-7-enoyl-sn-glycerol 3-phosphate  (cytosol)
   Genes: WP_005954788.1

60. Diacylglycerol kinase (n-C16:0) (DAGK160), EC 2.7.1.107
   1,2-Diacyl-sn-glycerol (dihexadecanoyl, n-C16:0) + ATP → ADP + H+ + 1,2-dihexadecanoyl-sn-glycerol 3-phosphate  (cytosol)
   Genes: WP_005954788.1

61. Diacylglycerol kinase (n-C16:1) (DAGK161)
   1,2-Diacyl-sn-glycerol (dihexadec-9-enoyl, n-C16:1) + ATP → ADP + H+ + 1,2-dihexadec-9-enoyl-sn-glycerol 3-phosphate  (cytosol)
   Genes: WP_005954788.1

62. Diacylglycerol kinase (n-C18:0) (DAGK180)
   1,2-Diacyl-sn-glycerol (dioctadecanoyl, n-C18:0) + ATP → ADP + H+ + 1,2-dioctadecanoyl-sn-glycerol 3-phosphate  (cytosol)
   Genes: WP_005954788.1

63. Diacylglycerol kinase (n-C18:1) (DAGK181)
   1,2-Diacyl-sn-glycerol (dioctadec-11-enoyl, n-C18:1) + ATP → ADP + H+ + 1,2-dioctadec-11-enoyl-sn-glycerol 3-phosphate  (cytosol)
   Genes: WP_005954788.1

64. Glycerophosphodiester phosphodiesterase (Glycerophosphocholine) (GPDDA1), EC 3.1.4.46
   Sn-Glycero-3-phosphocholine + H2O → Choline + Glycerol 3-phosphate + H+  (cytosol)
   Genes: WP_005955806.1

65. Glycerol-3-phosphate acyltransferase (C12:0) (G3PAT120), EC 2.3.1.15
   Dodecanoyl-ACP (n-C12:0ACP) + Glycerol 3-phosphate → 1-dodecanoyl-sn-glycerol 3-phosphate + Acyl carrier protein  (cytosol)
   Genes: WP_005958406.1

66. Glycerol-3-phosphate acyltransferase (C14:0) (G3PAT140), EC 2.3.1.15
   Glycerol 3-phosphate + Myristoyl-ACP (n-C14:0ACP) → 1-tetradecanoyl-sn-glycerol 3-phosphate + Acyl carrier protein  (cytosol)
   Genes: WP_005958406.1

67. Glycerol-3-phosphate acyltransferase (C16:0) (G3PAT160), EC 2.3.1.15
   Glycerol 3-phosphate + Palmitoyl-ACP (n-C16:0ACP) → 1-hexadecanoyl-sn-glycerol 3-phosphate + Acyl carrier protein  (cytosol)
   Genes: WP_005958406.1

68. Glycerol-3-phosphate acyltransferase (C16:1) (G3PAT161), EC 2.3.1.15
   Glycerol 3-phosphate + Cis-hexadec-9-enoyl-[acyl-carrier protein] (n-C16:1) → 1-hexadec-9-enoyl-sn-glycerol 3-phosphate + Acyl carrier protein  (cytosol)
   Genes: WP_005958406.1

69. Glycerol-3-phosphate acyltransferase (C18:0) (G3PAT180), EC 2.3.1.15
   Glycerol 3-phosphate + Octadecanoyl-ACP (n-C18:0ACP) → 1-octadecanoyl-sn-glycerol 3-phosphate + Acyl carrier protein  (cytosol)
   Genes: WP_005958406.1

70. Glycerol-3-phosphate acyltransferase (C18:1) (G3PAT181), EC 2.3.1.15
   Glycerol 3-phosphate + Cis-octadec-11-enoyl-[acyl-carrier protein] (n-C18:1) → 1-octadec-11-enoyl-sn-glycerol 3-phosphate + Acyl carrier protein  (cytosol)
   Genes: WP_005958406.1

71. Glycerol-3-phosphate dehydrogenase (NAD) (G3PD1), EC 1.1.1.94
   Glycerol 3-phosphate + Nicotinamide adenine dinucleotide ⇌ Dihydroxyacetone phosphate + H+ + Nicotinamide adenine dinucleotide - reduced  (cytosol)
   Genes: WP_005953665.1 or WP_005956789.1

72. Glycerophosphodiester phosphodiesterase (Glycerophosphocholine) (GPDDA1pp), EC 3.1.4.46
   Sn-Glycero-3-phosphocholine + H2O → Choline + Glycerol 3-phosphate + H+  (periplasm)
   Genes: WP_005955806.1

73. Glycerophosphodiester phosphodiesterase (Glycerophosphoserine) (GPDDA3), EC 3.1.4.46
   Glycerophosphoserine + H2O → Glycerol 3-phosphate + H+ + L-Serine  (cytosol)
   Genes: WP_005955806.1

74. Glycerophosphodiester phosphodiesterase (Glycerophosphoserine) (GPDDA3pp), EC 3.1.4.46
   Glycerophosphoserine + H2O → Glycerol 3-phosphate + H+ + L-Serine  (periplasm)
   Genes: WP_005955806.1

75. Glycerophosphodiester phosphodiesterase (Glycerophosphoinositol) (GPDDA5), EC 3.1.4.44
   Sn-Glycero-3-phospho-1-inositol + H2O → Glycerol 3-phosphate + H+ + Myo-Inositol  (cytosol)
   Genes: WP_005955806.1

76. Glycerophosphodiester phosphodiesterase (Glycerophosphoinositol) (GPDDA5pp), EC 3.1.4.44
   Sn-Glycero-3-phospho-1-inositol + H2O → Glycerol 3-phosphate + H+ + Myo-Inositol  (periplasm)
   Genes: WP_005955806.1

77. Lysophospholipase L2 (2-acylglycerophosphoethanolamine, n-C12:0) (LPLIPAL2E120)
   2-Acyl-sn-glycero-3-phosphoethanolamine (n-C12:0) + H2O → Dodecanoate (n-C12:0) + Sn-Glycero-3-phosphoethanolamine + H+  (cytosol)

78. 2-acyl-glycerophospho-ethanolamine acyltransferase (n-C12:0) (2AGPEAT120)
   2-Acyl-sn-glycero-3-phosphoethanolamine (n-C12:0) + ATP + Dodecanoate (n-C12:0) → AMP + Phosphatidylethanolamine (didodecanoyl, n-C12:0) + Diphosphate  (cytosol)
   Genes: WP_005957642.1 or WP_005959271.1

79. 2-acyl-glycerophospho-glycerol acyltransferase (n-C12:0) (2AGPGAT120)
   2-Acyl-sn-glycero-3-phosphoglycerol (n-C12:0) + ATP + Dodecanoate (n-C12:0) → AMP + Phosphatidylglycerol (didodecanoyl, n-C12:0) + Diphosphate  (cytosol)
   Genes: WP_005957642.1 or WP_005959271.1

80. Glycerophosphodiester phosphodiesterase (Glycerophosphoethanolamine) (GPDDA2), EC 3.1.4.46
   Sn-Glycero-3-phosphoethanolamine + H2O → Ethanolamine + Glycerol 3-phosphate + H+  (cytosol)
   Genes: WP_005955806.1

81. Lysophospholipase L2 (2-acylglycerophosphoethanolamine, n-C14:0) (LPLIPAL2E140)
   2-Acyl-sn-glycero-3-phosphoethanolamine (n-C14:0) + H2O → Sn-Glycero-3-phosphoethanolamine + H+ + Tetradecanoate (n-C14:0)  (cytosol)

82. 2-acyl-glycerophospho-ethanolamine acyltransferase (n-C14:0) (2AGPEAT140)
   2-Acyl-sn-glycero-3-phosphoethanolamine (n-C14:0) + ATP + Tetradecanoate (n-C14:0) → AMP + Phosphatidylethanolamine (ditetradecanoyl, n-C14:0) + Diphosphate  (cytosol)
   Genes: WP_005957642.1 or WP_005959271.1

83. 2-acyl-glycerophospho-glycerol acyltransferase (n-C14:0) (2AGPGAT140)
   2-Acyl-sn-glycero-3-phosphoglycerol (n-C14:0) + ATP + Tetradecanoate (n-C14:0) → AMP + Phosphatidylglycerol (ditetradecanoyl, n-C14:0) + Diphosphate  (cytosol)
   Genes: WP_005957642.1 or WP_005959271.1

84. Lysophospholipase L2 (2-acylglycerophosphoglycerol, n-C16:0) (LPLIPAL2G160)
   2-Acyl-sn-glycero-3-phosphoglycerol (n-C16:0) + H2O → Glycerophosphoglycerol + H+ + Hexadecanoate (n-C16:0)  (cytosol)

85. Glycerophosphodiester phosphodiesterase (Glycerophosphoglycerol) (GPDDA4), EC 3.1.4.46
   Glycerophosphoglycerol + H2O → Glycerol + Glycerol 3-phosphate + H+  (cytosol)
   Genes: WP_005955806.1

86. 2-acyl-glycerophospho-ethanolamine acyltransferase (n-C16:0) (2AGPEAT160), EC 2.3.1.40
   2-Acyl-sn-glycero-3-phosphoethanolamine (n-C16:0) + ATP + Hexadecanoate (n-C16:0) → AMP + Phosphatidylethanolamine (dihexadecanoyl, n-C16:0) + Diphosphate  (cytosol)
   Genes: WP_005957642.1 or WP_005959271.1

87. 2-acyl-glycerophospho-glycerol acyltransferase (n-C16:0) (2AGPGAT160)
   2-Acyl-sn-glycero-3-phosphoglycerol (n-C16:0) + ATP + Hexadecanoate (n-C16:0) → AMP + Phosphatidylglycerol (dihexadecanoyl, n-C16:0) + Diphosphate  (cytosol)
   Genes: WP_005957642.1 or WP_005959271.1

88. Lysophospholipase L2 (2-acylglycerophosphoglycerol, n-C16:1) (LPLIPAL2G161)
   2-Acyl-sn-glycero-3-phosphoglycerol (n-C16:1) + H2O → Glycerophosphoglycerol + H+ + Hexadecenoate (n-C16:1)  (cytosol)

89. 2-acyl-glycerophospho-ethanolamine acyltransferase (n-C16:1) (2AGPEAT161)
   2-Acyl-sn-glycero-3-phosphoethanolamine (n-C16:1) + ATP + Hexadecenoate (n-C16:1) → AMP + Phosphatidylethanolamine (dihexadec-9enoyl, n-C16:1) + Diphosphate  (cytosol)
   Genes: WP_005957642.1 or WP_005959271.1

90. 2-acyl-glycerophospho-glycerol acyltransferase (n-C16:1) (2AGPGAT161)
   2-Acyl-sn-glycero-3-phosphoglycerol (n-C16:1) + ATP + Hexadecenoate (n-C16:1) → AMP + Phosphatidylglycerol (dihexadec-9-enoyl, n-C16:1) + Diphosphate  (cytosol)
   Genes: WP_005957642.1 or WP_005959271.1

91. Lysophospholipase L2 (2-acylglycerophosphoglycerol, n-C18:0) (LPLIPAL2G180)
   2-Acyl-sn-glycero-3-phosphoglycerol (n-C18:0) + H2O → Glycerophosphoglycerol + H+ + Octadecanoate (n-C18:0)  (cytosol)

92. 2-acyl-glycerophospho-ethanolamine acyltransferase (n-C18:0) (2AGPEAT180), EC 2.3.1.40
   2-Acyl-sn-glycero-3-phosphoethanolamine (n-C18:0) + ATP + Octadecanoate (n-C18:0) → AMP + Phosphatidylethanolamine (dioctadecanoyl, n-C18:0) + Diphosphate  (cytosol)
   Genes: WP_005957642.1 or WP_005959271.1

93. 2-acyl-glycerophospho-glycerol acyltransferase (n-C18:0) (2AGPGAT180)
   2-Acyl-sn-glycero-3-phosphoglycerol (n-C18:0) + ATP + Octadecanoate (n-C18:0) → AMP + Phosphatidylglycerol (dioctadecanoyl, n-C18:0) + Diphosphate  (cytosol)
   Genes: WP_005957642.1 or WP_005959271.1

94. Phosphatidate phosphatase (periplasmic, n-C12:0) (PAPA120pp)
   H2O + 1,2-didodecanoyl-sn-glycerol 3-phosphate → 1,2-Diacyl-sn-glycerol (didodecanoyl, n-C12:0) + Phosphate  (periplasm)

95. Phosphatidate phosphatase (periplasmic, n-C14:0) (PAPA140pp)
   H2O + 1,2-ditetradecanoyl-sn-glycerol 3-phosphate → 1,2-Diacyl-sn-glycerol (ditetradecanoyl, n-C14:0) + Phosphate  (periplasm)

96. Phosphatidate phosphatase (periplasmic, n-C14:1) (PAPA141pp)
   H2O + 1,2-ditetradec-7-enoyl-sn-glycerol 3-phosphate → 1,2-Diacyl-sn-glycerol (ditetradec-7-enoyl, n-C14:1) + Phosphate  (periplasm)

97. Phosphatidate phosphatase (periplasmic, n-C16:0) (PAPA160pp), EC 3.1.3.4
   H2O + 1,2-dihexadecanoyl-sn-glycerol 3-phosphate → 1,2-Diacyl-sn-glycerol (dihexadecanoyl, n-C16:0) + Phosphate  (periplasm)

98. Phosphatidate phosphatase (periplasmic, n-C16:1) (PAPA161pp)
   H2O + 1,2-dihexadec-9-enoyl-sn-glycerol 3-phosphate → 1,2-Diacyl-sn-glycerol (dihexadec-9-enoyl, n-C16:1) + Phosphate  (periplasm)

99. Phosphatidate phosphatase (periplasmic, n-C18:0) (PAPA180pp)
   H2O + 1,2-dioctadecanoyl-sn-glycerol 3-phosphate → 1,2-Diacyl-sn-glycerol (dioctadecanoyl, n-C18:0) + Phosphate  (periplasm)

100. Phosphatidate phosphatase (periplasmic, n-C18:1) (PAPA181pp)
   H2O + 1,2-dioctadec-11-enoyl-sn-glycerol 3-phosphate → 1,2-Diacyl-sn-glycerol (dioctadec-11-enoyl, n-C18:1) + Phosphate  (periplasm)

101. Phosphatidylglycerol phosphate phosphatase (periplasm, n-C14:0) (PGPP120pp), EC 3.1.3.27
   H2O + Phosphatidylglycerophosphate (didodecanoyl, n-C12:0) → Phosphatidylglycerol (didodecanoyl, n-C12:0) + Phosphate  (periplasm)
   Genes: WP_005959571.1

102. Phospholipase A1 (phosphatidylglycerol, n-C12:0) (periplasm) (PLIPA1G120pp)
   H2O + Phosphatidylglycerol (didodecanoyl, n-C12:0) → 2-Acyl-sn-glycero-3-phosphoglycerol (n-C12:0) + Dodecanoate (n-C12:0) + H+  (periplasm)

103. Phospholipase A2 (phosphatidylglycerol, n-C12:0) (periplasm) (PLIPA2G120pp)
   H2O + Phosphatidylglycerol (didodecanoyl, n-C12:0) → 1-Acyl-sn-glycero-3-phosphoglycerol (n-C12:0) + Dodecanoate (n-C12:0) + H+  (periplasm)

104. Lysophospholipase L1 (2-acylglycerophosphoglycerol, n-C12:0) (periplasm) (LPLIPAL1G120pp)
   1-Acyl-sn-glycero-3-phosphoglycerol (n-C12:0) + H2O → Dodecanoate (n-C12:0) + Glycerophosphoglycerol + H+  (periplasm)

105. Glycerophosphodiester phosphodiesterase (Glycerophosphoglycerol) (GPDDA4pp), EC 3.1.4.46
   Glycerophosphoglycerol + H2O → Glycerol + Glycerol 3-phosphate + H+  (periplasm)
   Genes: WP_005955806.1

106. Phosphatidylglycerol phosphate phosphatase (periplasm, n-C14:0) (PGPP140pp)
   H2O + Phosphatidylglycerophosphate (ditetradecanoyl, n-C14:0) → Phosphatidylglycerol (ditetradecanoyl, n-C14:0) + Phosphate  (periplasm)
   Genes: WP_005959571.1

107. Phospholipase A1 (phosphatidylglycerol, n-C14:0) (periplasm) (PLIPA1G140pp)
   H2O + Phosphatidylglycerol (ditetradecanoyl, n-C14:0) → 2-Acyl-sn-glycero-3-phosphoglycerol (n-C14:0) + H+ + Tetradecanoate (n-C14:0)  (periplasm)

108. Phospholipase A2 (phosphatidylglycerol, n-C14:0) (periplasm) (PLIPA2G140pp)
   H2O + Phosphatidylglycerol (ditetradecanoyl, n-C14:0) → 1-Acyl-sn-glycero-3-phosphoglycerol (n-C14:0) + H+ + Tetradecanoate (n-C14:0)  (periplasm)

109. Lysophospholipase L1 (2-acylglycerophosphoglycerol, n-C14:0) (periplasm) (LPLIPAL1G140pp)
   1-Acyl-sn-glycero-3-phosphoglycerol (n-C14:0) + H2O → Glycerophosphoglycerol + H+ + Tetradecanoate (n-C14:0)  (periplasm)

110. Phosphatidylglycerol phosphate phosphatase (periplasm, n-C14:1) (PGPP141pp)
   H2O + Phosphatidylglycerophosphate (ditetradec-7-enoyl, n-C14:1) → Phosphatidylglycerol (ditetradec-7-enoyl, n-C14:1) + Phosphate  (periplasm)
   Genes: WP_005959571.1

111. Phospholipase A1 (phosphatidylglycerol, n-C14:1) (periplasm) (PLIPA1G141pp)
   H2O + Phosphatidylglycerol (ditetradec-7-enoyl, n-C14:1) → 2-Acyl-sn-glycero-3-phosphoglycerol (n-C14:1) + H+ + Tetradecenoate (n-C14:1)  (periplasm)

112. Phospholipase A2 (phosphatidylglycerol, n-C14:1) (periplasm) (PLIPA2G141pp)
   H2O + Phosphatidylglycerol (ditetradec-7-enoyl, n-C14:1) → 1-Acyl-sn-glycero-3-phosphoglycerol (n-C14:1) + H+ + Tetradecenoate (n-C14:1)  (periplasm)

113. Lysophospholipase L1 (2-acylglycerophosphoglycerol, n-C14:1) (periplasm) (LPLIPAL1G141pp)
   1-Acyl-sn-glycero-3-phosphoglycerol (n-C14:1) + H2O → Glycerophosphoglycerol + H+ + Tetradecenoate (n-C14:1)  (periplasm)

114. Phosphatidylglycerol phosphate phosphatase (periplasm, n-C16:0) (PGPP160pp), EC 3.1.3.27
   H2O + Phosphatidylglycerophosphate (dihexadecanoyl, n-C16:0) → Phosphatidylglycerol (dihexadecanoyl, n-C16:0) + Phosphate  (periplasm)
   Genes: WP_005959571.1

115. Phospholipase A1 (phosphatidylglycerol, n-C16:0) (periplasm) (PLIPA1G160pp)
   H2O + Phosphatidylglycerol (dihexadecanoyl, n-C16:0) → 2-Acyl-sn-glycero-3-phosphoglycerol (n-C16:0) + H+ + Hexadecanoate (n-C16:0)  (periplasm)

116. Phosphatidylglycerol phosphate phosphatase (periplasm, n-C16:1) (PGPP161pp), EC 3.1.3.27
   H2O + Phosphatidylglycerophosphate (dihexadec-9-enoyl, n-C16:1) → Phosphatidylglycerol (dihexadec-9-enoyl, n-C16:1) + Phosphate  (periplasm)
   Genes: WP_005959571.1

117. Phospholipase A1 (phosphatidylglycerol, n-C16:1) (periplasm) (PLIPA1G161pp)
   H2O + Phosphatidylglycerol (dihexadec-9-enoyl, n-C16:1) → 2-Acyl-sn-glycero-3-phosphoglycerol (n-C16:1) + H+ + Hexadecenoate (n-C16:1)  (periplasm)

118. Phosphatidylglycerol phosphate phosphatase (periplasm, n-C18:0) (PGPP180pp), EC 3.1.3.27
   H2O + Phosphatidylglycerophosphate (dioctadecanoyl, n-C18:0) → Phosphatidylglycerol (dioctadecanoyl, n-C18:0) + Phosphate  (periplasm)
   Genes: WP_005959571.1

119. Phospholipase A1 (phosphatidylglycerol, n-C18:0) (periplasm) (PLIPA1G180pp)
   H2O + Phosphatidylglycerol (dioctadecanoyl, n-C18:0) → 2-Acyl-sn-glycero-3-phosphoglycerol (n-C18:0) + H+ + Octadecanoate (n-C18:0)  (periplasm)

120. Phosphatidylglycerol phosphate phosphatase (periplasm, n-C18:1) (PGPP181pp), EC 3.1.3.27
   H2O + Phosphatidylglycerophosphate (dioctadec-11-enoyl, n-C18:1) → Phosphatidylglycerol (dioctadec-11-enoyl, n-C18:1) + Phosphate  (periplasm)
   Genes: WP_005959571.1

121. Phospholipase A1 (phosphatidylglycerol, n-C18:1) (periplasm) (PLIPA1G181pp)
   H2O + Phosphatidylglycerol (dioctadec-11-enoyl, n-C18:1) → 2-Acyl-sn-glycero-3-phosphoglycerol (n-C18:1) + H+ + Octadecenoate (n-C18:1)  (periplasm)

122. Phospholipase A2 (phosphatidylglycerol, n-C18:1) (periplasm) (PLIPA2G181pp)
   H2O + Phosphatidylglycerol (dioctadec-11-enoyl, n-C18:1) → 1-Acyl-sn-glycero-3-phosphoglycerol (n-C18:1) + H+ + Octadecenoate (n-C18:1)  (periplasm)

123. Lysophospholipase L1 (2-acylglycerophosphoglycerol, n-C18:1) (periplasm) (LPLIPAL1G181pp)
   1-Acyl-sn-glycero-3-phosphoglycerol (n-C18:1) + H2O → Glycerophosphoglycerol + H+ + Octadecenoate (n-C18:1)  (periplasm)

124. Phospholipase A1 (phosphatidylethanolamine, n-C12:0) (periplasm) (PLIPA1E120pp)
   H2O + Phosphatidylethanolamine (didodecanoyl, n-C12:0) → 2-Acyl-sn-glycero-3-phosphoethanolamine (n-C12:0) + Dodecanoate (n-C12:0) + H+  (periplasm)

125. Phospholipase A1 (phosphatidylethanolamine, n-C14:0) (periplasm) (PLIPA1E140pp)
   H2O + Phosphatidylethanolamine (ditetradecanoyl, n-C14:0) → 2-Acyl-sn-glycero-3-phosphoethanolamine (n-C14:0) + H+ + Tetradecanoate (n-C14:0)  (periplasm)

126. Phospholipase A1 (phosphatidylethanolamine, n-C14:1) (periplasm) (PLIPA1E141pp)
   H2O + Phosphatidylethanolamine (ditetradec-7-enoyl, n-C14:1) → 2-Acyl-sn-glycero-3-phosphoethanolamine (n-C14:1) + H+ + Tetradecenoate (n-C14:1)  (periplasm)

127. Phospholipase A1 (phosphatidylethanolamine, n-C16:1) (periplasm) (PLIPA1E161pp)
   H2O + Phosphatidylethanolamine (dihexadec-9enoyl, n-C16:1) → 2-Acyl-sn-glycero-3-phosphoethanolamine (n-C16:1) + H+ + Hexadecenoate (n-C16:1)  (periplasm)

128. Phospholipase A1 (phosphatidylethanolamine, n-C18:1) (periplasm) (PLIPA1E181pp)
   H2O + Phosphatidylethanolamine (dioctadec-11-enoyl, n-C18:1) → 2-Acyl-sn-glycero-3-phosphoethanolamine (n-C18:1) + H+ + Octadecenoate (n-C18:1)  (periplasm)

129. Phospholipase A2 (phosphatidylethanolamine, n-C16:0) (periplasm) (PLIPA2E160pp)
   H2O + Phosphatidylethanolamine (dihexadecanoyl, n-C16:0) → 1-Acyl-sn-glycero-3-phosphoethanolamine (n-C16:0) + H+ + Hexadecanoate (n-C16:0)  (periplasm)

130. Lysophospholipase L1 (2-acylglycerophosphoethanolamine, n-C16:0) (periplasm) (LPLIPAL1E160pp)
   1-Acyl-sn-glycero-3-phosphoethanolamine (n-C16:0) + H2O → Sn-Glycero-3-phosphoethanolamine + H+ + Hexadecanoate (n-C16:0)  (periplasm)

131. Glycerophosphodiester phosphodiesterase (Glycerophosphoethanolamine) (GPDDA2pp), EC 3.1.4.46
   Sn-Glycero-3-phosphoethanolamine + H2O → Ethanolamine + Glycerol 3-phosphate + H+  (periplasm)
   Genes: WP_005955806.1

132. Phospholipase A2 (phosphatidylethanolamine, n-C18:0) (periplasm) (PLIPA2E180pp)
   H2O + Phosphatidylethanolamine (dioctadecanoyl, n-C18:0) → 1-Acyl-sn-glycero-3-phosphoethanolamine (n-C18:0) + H+ + Octadecanoate (n-C18:0)  (periplasm)

133. Lysophospholipase L1 (2-acylglycerophosphoethanolamine, n-C18:0) (periplasm) (LPLIPAL1E180pp)
   1-Acyl-sn-glycero-3-phosphoethanolamine (n-C18:0) + H2O → Sn-Glycero-3-phosphoethanolamine + H+ + Octadecanoate (n-C18:0)  (periplasm)

Genes: WP_005957642.1, WP_005959271.1, WP_005958406.1, WP_005956698.1, WP_005958295.1, WP_005954788.1, WP_005956801.1, WP_005957352.1, WP_005957586.1, WP_005953665.1, WP_005956789.1, WP_005955806.1, WP_005959571.1, WP_005954509.1, WP_005958836.1, WP_005958320.1